Transport in an organism or community that the file does not name
Subsystem of SRR9222152.asm1 (Gibbons-Lab/2021_microbiome_course_data), a genome-scale metabolic model of an organism or community that the file does not name. It holds 145 reactions and 87 genes.
The model file names no subsystems; reactions are grouped by the subsystem or pathway that their identifiers have in BiGG, VMH, KEGG or MetaCyc, so a group may be only a fragment of its pathway.

- 2-Phosphoglycolate [extracellular space] + H+ [extracellular space] ⇌ 2-Phosphoglycolate [cytosol] + H+ [cytosol]. 2 Phosphoglycolate transport inout via proton symport, no gene assigned.
- 3 AMP [extracellular space] + H+ [extracellular space] → 3 AMP [cytosol] + H+ [cytosol]. 3  AMP transport inout via proton symport, no gene assigned.
- 3 CMP [extracellular space] + H+ [extracellular space] → 3 CMP [cytosol] + H+ [cytosol]. 3  CMP transport in via proton symport, no gene assigned.
- 3 methylbutanoic acid [cytosol] + H+ [cytosol] ⇌ 3 methylbutanoic acid [extracellular space] + H+ [extracellular space]. 3 methylbutanoic acid transport H symport, no gene assigned.
- 3 UMP [extracellular space] + H+ [extracellular space] → 3 UMP [cytosol] + H+ [cytosol]. 3  UMP transport in via proton symport, no gene assigned.
- 4-Hydroxy-benzyl alcohol [extracellular space] ⇌ 4-Hydroxy-benzyl alcohol [cytosol]. MNXR68734, no gene assigned.
- Trans 4 Hydroxy L proline [extracellular space] ⇌ Trans 4 Hydroxy L proline [cytosol]. Trans-4-Hydroxy-L-proline transport (transport mechanism unknown - evidence from biolog data), no gene assigned.
- 5-Dehydro-D-gluconate [extracellular space] ⇌ 5-Dehydro-D-gluconate [cytosol]. 5-Dehydro-D-gluconate transport (transport mechanism unknown - evidence from biolog data), no gene assigned.
- 5-Methylthio-D-ribose [extracellular space] + H+ [extracellular space] → 5-Methylthio-D-ribose [cytosol] + H+ [cytosol]. 5 Methylthio D ribose transport inout via proton symport, no gene assigned.
- Adenosine [extracellular space] + H+ [extracellular space] → Adenosine [cytosol] + H+ [cytosol]. Adenosine transport in via proton symport, encoded by k141_254_86.
- L-Alanine [extracellular space] + ATP [cytosol] + H2O [cytosol] → ADP [cytosol] + L-Alanine [cytosol] + H+ [cytosol] + Phosphate [cytosol]. L-alanine transport via ABC system, encoded by k141_1195_48 or k141_1195_51 or k141_1539_124 or k141_1539_71.
- L-Arabinose [extracellular space] + H+ [extracellular space] → L-Arabinose [cytosol] + H+ [cytosol]. L-arabinose transport via proton symport, encoded by k141_1866_52 or k141_584_66.
- L-Asparagine [extracellular space] + H+ [extracellular space] → L-Asparagine [cytosol] + H+ [cytosol]. L asparagine reversible transport via proton symport, encoded by k141_1539_83.
- L-Aspartate [extracellular space] + ATP [cytosol] + H2O [cytosol] → ADP [cytosol] + L-Aspartate [cytosol] + H+ [cytosol] + Phosphate [cytosol]. L-aspartate transport via ABC system (EC 3.6.3.21), encoded by k141_1195_48 or k141_1539_124 or k141_1539_71.
- L-Aspartate [extracellular space] + H+ [extracellular space] → L-Aspartate [cytosol] + H+ [cytosol]. L aspartate reversible transport via proton symport, encoded by k141_1539_83.
- ATP [cytosol] + Biotin [extracellular space] + H2O [cytosol] → ADP [cytosol] + Biotin [cytosol] + H+ [cytosol] + Phosphate [cytosol]. Biotin ABC transporter, encoded by k141_1566_3.
- ATP [cytosol] + Calcium [cytosol] + H2O [cytosol] → ADP [cytosol] + Calcium [extracellular space] + H+ [cytosol] + Phosphate [cytosol]. Calcium efflux  via ABC system (EC 3.6.3.8), encoded by k141_1319_218.
- 2 Ferrocytochrome c C42H53FeN8O6S2 [cytosol] + Hydrogen peroxide [periplasm] → 2 Ferricytochrome c C42H52FeN8O6S2 [cytosol] + 2 H2O [periplasm]. Cytochrome c peroxidase, encoded by k141_917_87.
- ATP [cytosol] + Cadmium [cytosol] + H2O [cytosol] → ADP [cytosol] + Cadmium [extracellular space] + H+ [cytosol] + Phosphate [cytosol]. Cadmium transport out via ABC system (EC 3.6.3.3, 3.6.3.46), encoded by k141_1597_77 or k141_178_32.
- ATP [cytosol] + Cellobiose [extracellular space] + H2O [cytosol] → ADP [cytosol] + Cellobiose [cytosol] + H+ [cytosol] + Phosphate [cytosol]. Cellobiose transport via ATP transporter, encoded by k141_1195_48.
- ATP [cytosol] + Choline sulfate [extracellular space] + H2O [cytosol] → ADP [cytosol] + Choline sulfate [cytosol] + H+ [cytosol] + Phosphate [cytosol]. Choline sulfate transport in via ABC system, encoded by k141_584_27.
- ATP [cytosol] + L-Carnitine [extracellular space] + H2O [cytosol] → ADP [cytosol] + L-Carnitine [cytosol] + H+ [cytosol] + Phosphate [cytosol]. L-carnitine transport via ABC system, encoded by k141_254_55 or k141_584_27.
- ATP [cytosol] + L-Cysteine [extracellular space] + H2O [cytosol] → ADP [cytosol] + L-Cysteine [cytosol] + H+ [cytosol] + Phosphate [cytosol]. L-cysteine transport via ABC system (EC 3.6.3.21), encoded by k141_1195_48 or k141_1539_124 or k141_1539_71 or k141_1768_49.
- Cytidine [extracellular space] + H+ [extracellular space] → Cytidine [cytosol] + H+ [cytosol]. Cytidine transport in via proton symport, encoded by k141_254_86.
- Chloride [extracellular space] ⇌ Chloride [cytosol]. Major Facilitator(MFS) TCDB:2.A.1.14.6, encoded by k141_1227_50.
- D-Alanine [extracellular space] + H+ [extracellular space] → D-Alanine [cytosol] + H+ [cytosol]. D-alanine transport via proton symport, encoded by k141_219_40.
- Dodecanoate (n-C12:0) [periplasm] + H+ [periplasm] → Dodecanoate (n-C12:0) [cytosol] + H+ [cytosol]. Dodecanoate transport via proton symport, no gene assigned.
- Dextrin [extracellular space] + H+ [extracellular space] → Dextrin [cytosol] + H+ [cytosol]. Dextrin transport in via proton symport, no gene assigned.
- Ala L asp L [extracellular space] + ATP [cytosol] + H2O [cytosol] → ADP [cytosol] + Ala L asp L [cytosol] + H+ [cytosol] + Phosphate [cytosol]. Dipeptide transport via ABC system  ala asp, encoded by k141_1850_1.
- ATP [cytosol] + Gly glu L [extracellular space] + H2O [cytosol] → ADP [cytosol] + Gly glu L [cytosol] + H+ [cytosol] + Phosphate [cytosol]. Dipeptide transport via ABC system  gly glu, encoded by k141_1850_1.
- ATP [cytosol] + H2O [cytosol] + Met L ala L C8H16N2O3S [extracellular space] → ADP [cytosol] + H+ [cytosol] + Met L ala L C8H16N2O3S [cytosol] + Phosphate [cytosol]. Dipeptide transport via ABC system  met ala, encoded by k141_1850_1.
- ATP [cytosol] + Gly asp L [extracellular space] + H2O [cytosol] → ADP [cytosol] + Gly asp L [cytosol] + H+ [cytosol] + Phosphate [cytosol]. Dipeptide transport via ABC system  gly asp, encoded by k141_1850_1.
- ATP [cytosol] + Gly pro L C7H12N2O3 [extracellular space] + H2O [cytosol] → ADP [cytosol] + Gly pro L C7H12N2O3 [cytosol] + H+ [cytosol] + Phosphate [cytosol]. Dipeptide transport via ABC system  gly pro L, encoded by k141_1850_1.
- ATP [cytosol] + Cys Gly [extracellular space] + H2O [cytosol] → ADP [cytosol] + Cys Gly [cytosol] + H+ [cytosol] + Phosphate [cytosol]. Dipeptide transport via ABC system  cgly, encoded by k141_1850_1.
- Ala L glu L [extracellular space] + ATP [cytosol] + H2O [cytosol] → ADP [cytosol] + Ala L glu L [cytosol] + H+ [cytosol] + Phosphate [cytosol]. Dipeptide transport via ABC system  ala glu, encoded by k141_1850_1.
- ATP [cytosol] + Gly asn L [extracellular space] + H2O [cytosol] → ADP [cytosol] + Gly asn L [cytosol] + H+ [cytosol] + Phosphate [cytosol]. Dipeptide transport via ABC system  gly asn, encoded by k141_1850_1.
- 5'-deoxyribose [cytosol] → 5'-deoxyribose [extracellular space]. 5-Deoxy-D-ribose transport by diffusion, no gene assigned.
- H+ [extracellular space] + D-Serine [extracellular space] → H+ [cytosol] + D-Serine [cytosol]. D-serine transport via proton symport, encoded by k141_219_40.
- 1-deoxy-D-xylulose [extracellular space] ⇌ 1-deoxy-D-xylulose [periplasm]. 1-deoxy-d-xyluose transport, no gene assigned.
- ATP [cytosol] + Fe2+ [extracellular space] + H2O [cytosol] → ADP [cytosol] + Fe2+ [cytosol] + H+ [cytosol] + Phosphate [cytosol]. Iron (II) transport via ABC system, encoded by k141_1566_41 or k141_917_42.
- ATP [cytosol] + Iron (Fe3+) [extracellular space] + H2O [cytosol] → ADP [cytosol] + Iron (Fe3+) [cytosol] + H+ [cytosol] + Phosphate [cytosol]. Iron (III) transport via ABC system (EC 3.6.3.30), encoded by k141_103_28 or k141_1737_3 or k141_1737_4 or k141_1767_17 or (k141_1737_3 and k141_1737_4) or (k141_1737_4 and k141_917_42).
- ATP [cytosol] + 2 Citrate [extracellular space] + Iron (Fe3+) [extracellular space] + H2O [cytosol] → ADP [cytosol] + 2 Citrate [cytosol] + Iron (Fe3+) [cytosol] + H+ [cytosol] + Phosphate [cytosol]. Iron  III  dicitrate transport via ABC system, encoded by k141_1737_4 or k141_444_11 or k141_917_41 or (k141_1566_26 and k141_1737_4) or (k141_1566_26 and k141_917_41) or (k141_1737_3 and k141_917_41).
- D-Fructose [periplasm] + H+ [periplasm] → D-Fructose [cytosol] + H+ [cytosol]. D-fructose transport in via proton symport (periplasm), encoded by k141_1866_52.
- L-Fucose [extracellular space] ⇌ L-Fucose [cytosol]. L-Fucose transport (transport mechanism unknown - evidence from biolog data), no gene assigned.
- D-Galactose [extracellular space] + H+ [extracellular space] → D-Galactose [cytosol] + H+ [cytosol]. D galactose transport in via proton symport, encoded by k141_1866_52 or k141_584_18.
- D Gluconate [extracellular space] + H+ [extracellular space] → D Gluconate [cytosol] + H+ [cytosol]. D gluconate transport via proton symport, encoded by k141_1675_27.
- D-Gluconate [extracellular space] + H+ [extracellular space] → D-Gluconate [cytosol] + H+ [cytosol]. D-gluconate transport via proton symport, reversible, encoded by k141_1624_66 or k141_1675_27.
- ATP [cytosol] + L-Glutamine [extracellular space] + H2O [cytosol] → ADP [cytosol] + L-Glutamine [cytosol] + H+ [cytosol] + Phosphate [cytosol]. L-glutamine transport via ABC system (EC 3.6.3.21), encoded by k141_1195_48 or k141_1539_124 or k141_1539_71 or k141_1768_49 or k141_2115_38 or k141_219_26.
- ATP [cytosol] + Beta-1,3/1,4-glucan (Barley, n=6, Glc beta1->3,4 Glc) [extracellular space] + H2O [cytosol] → ADP [cytosol] + Beta-1,3/1,4-glucan (Barley, n=6, Glc beta1->3,4 Glc) [cytosol] + H+ [cytosol] + Phosphate [cytosol]. Glucan transport via ATP transporter, no gene assigned.
- ATP [cytosol] + Beta-1,3/1,4-glucan (Barley, n=4, Glc beta1->3,4 Glc) [extracellular space] + H2O [cytosol] → ADP [cytosol] + Beta-1,3/1,4-glucan (Barley, n=4, Glc beta1->3,4 Glc) [cytosol] + H+ [cytosol] + Phosphate [cytosol]. Glucan transport via ATP transporter, no gene assigned.
- ATP [cytosol] + L-Glutamate [extracellular space] + H2O [cytosol] → ADP [cytosol] + L-Glutamate [cytosol] + H+ [cytosol] + Phosphate [cytosol]. L-glutamate transport via ABC system (EC 3.6.3.21), encoded by k141_1195_48 or k141_1539_124 or k141_1539_71 or k141_2115_38.
- ATP [cytosol] + Glycine betaine [extracellular space] + H2O [cytosol] → ADP [cytosol] + Glycine betaine [cytosol] + H+ [cytosol] + Phosphate [cytosol]. Glycine betaine transport via ABC system, encoded by k141_254_55 or k141_584_27 or (k141_584_26 and k141_584_27) or (k141_1975_14 and k141_584_26 and k141_584_27) or (k141_584_25 and k141_584_26 and k141_584_27).
- ATP [cytosol] + Glycine [periplasm] + H2O [cytosol] → ADP [cytosol] + Glycine [cytosol] + H+ [cytosol] + Phosphate [cytosol]. Glycine transport via ABC system, encoded by k141_1195_51 or k141_1768_49.
- ATP [cytosol] + Reduced glutathione [extracellular space] + H2O [cytosol] → ADP [cytosol] + Reduced glutathione [cytosol] + H+ [cytosol] + Phosphate [cytosol]. Glutathione transport, encoded by k141_1539_71 or k141_1768_49.
- Hydrogen sulfide [cytosol] ⇌ Hydrogen sulfide [extracellular space]. H2s transport (diffusion), spontaneous (no gene).
- ATP [cytosol] + H2O [cytosol] + Bicarbonate [extracellular space] → ADP [cytosol] + H+ [cytosol] + Bicarbonate [cytosol] + Phosphate [cytosol]. Bicarbonate transport via ABC, encoded by k141_1539_137 and k141_1975_15.
- ATP [cytosol] + H2O [cytosol] + Protoheme [extracellular space] → ADP [cytosol] + H+ [cytosol] + Protoheme [cytosol] + Phosphate [cytosol]. Heme transport via ABC system (EC 3.6.3.41), encoded by k141_1850_2.
- ATP [cytosol] + H2O [cytosol] + L-Histidine [extracellular space] → ADP [cytosol] + H+ [cytosol] + L-Histidine [cytosol] + Phosphate [cytosol]. L-histidine transport via ABC system (EC 3.6.3.21), encoded by k141_1195_48 or k141_1227_100 or k141_1539_124 or k141_1539_71.
- ATP [cytosol] + H2O [cytosol] + L-Isoleucine [extracellular space] → ADP [cytosol] + H+ [cytosol] + L-Isoleucine [cytosol] + Phosphate [cytosol]. L-isoleucine transport via ABC system, encoded by k141_1195_48 or k141_1195_51 or k141_1539_124 or k141_1539_71.
- ATP [cytosol] + H2O [cytosol] + Myo-Inositol [extracellular space] → ADP [cytosol] + H+ [cytosol] + Myo-Inositol [cytosol] + Phosphate [cytosol]. Inositol transport in via ABC transport, encoded by k141_103_37.
- H+ [extracellular space] + Myo-Inositol [extracellular space] → H+ [cytosol] + Myo-Inositol [cytosol]. Inositol transport in via proton symport, encoded by k141_1896_15.
- L-Cysteate [extracellular space] + ATP [cytosol] + H2O [cytosol] → L-Cysteate [cytosol] + ADP [cytosol] + H+ [cytosol] + Phosphate [cytosol]. Cysteate transport via ABC system, encoded by k141_1675_93.
- ATP [cytosol] + H2O [cytosol] + L-Leucine [extracellular space] → ADP [cytosol] + H+ [cytosol] + L-Leucine [cytosol] + Phosphate [cytosol]. L-leucine transport via ABC system, encoded by k141_1195_48 or k141_1195_51 or k141_1539_124 or k141_1539_71.
- L-Leucine [periplasm] + Sodium [periplasm] ⇌ L-Leucine [cytosol] + Sodium [cytosol]. L-leucine transport in via sodium symport, no gene assigned.
- H+ [extracellular space] + L-Leucine [extracellular space] → H+ [cytosol] + L-Leucine [cytosol]. L leucine reversible transport via proton symport, encoded by k141_917_118.
- H+ [extracellular space] + Lipoate [extracellular space] → H+ [cytosol] + Lipoate [cytosol]. Lipoate transport via proton symport, encoded by k141_1804_2.
- ATP [cytosol] + H2O [cytosol] + Laminaribiose [extracellular space] → ADP [cytosol] + H+ [cytosol] + Laminaribiose [cytosol] + Phosphate [cytosol]. Laminoribiose transport via ABC-transporter, no gene assigned.
- 2 H+ [extracellular space] + L-Lactate [cytosol] + L-Malate [extracellular space] + Sodium [cytosol] → 2 H+ [cytosol] + L-Lactate [extracellular space] + L-Malate [cytosol] + Sodium [extracellular space]. Malate HNa lactate antiporter, encoded by k141_1954_74 or k141_1954_75.
- H+ [extracellular space] + L-Malate [extracellular space] → H+ [cytosol] + L-Malate [cytosol]. L malate reversible transport via proton symport, encoded by k141_1539_83.
- ATP [cytosol] + H2O [cytosol] + Mannobiose (beta-1,4) [extracellular space] → ADP [cytosol] + H+ [cytosol] + Mannobiose (beta-1,4) [cytosol] + Phosphate [cytosol]. Mannobiose transport via ABC transporter, encoded by k141_1195_48.
- ATP [cytosol] + H2O [cytosol] + Mannotriose (beta-1,4) [extracellular space] → ADP [cytosol] + H+ [cytosol] + Mannotriose (beta-1,4) [cytosol] + Phosphate [cytosol]. Mannotriose transport via ABC transporter, encoded by k141_1195_48.
- ATP [cytosol] + H2O [cytosol] + Mannotetraose [extracellular space] → ADP [cytosol] + H+ [cytosol] + Mannotetraose [cytosol] + Phosphate [cytosol]. Mannotetraose transport via ABC transporter, encoded by k141_1195_48.
- ATP [cytosol] + H2O [cytosol] + L methionine R oxide [extracellular space] → ADP [cytosol] + H+ [cytosol] + L methionine R oxide [cytosol] + Phosphate [cytosol]. L methionine R oxide transport via ABC system, encoded by k141_1539_71 or k141_254_14.
- ATP [cytosol] + H2O [cytosol] + L Methionine S oxide [extracellular space] → ADP [cytosol] + H+ [cytosol] + L Methionine S oxide [cytosol] + Phosphate [cytosol]. L methionine S oxide transport via ABC system, encoded by k141_1539_71 or k141_254_14.
- ATP [cytosol] + H2O [cytosol] + L-Methionine [extracellular space] → ADP [cytosol] + H+ [cytosol] + L-Methionine [cytosol] + Phosphate [cytosol]. L-methionine transport via ABC system, encoded by k141_103_37 or k141_1195_48 or k141_1539_124 or k141_1539_71 or k141_254_14.
- ATP [cytosol] + H2O [cytosol] + Methanesulfonate [extracellular space] → ADP [cytosol] + H+ [cytosol] + Methanesulfonate [cytosol] + Phosphate [cytosol]. Methanesulfonate transport via ABC system, encoded by k141_1675_93.
- 4 H+ [cytosol] + Sodium [cytosol] + NADH [cytosol] + Ubiquinone-8 [cytosol] → 3 H+ [periplasm] + Sodium [periplasm] + NAD+ [cytosol] + Ubiquinol-8 [cytosol]. NADH: quinone oxidoreductas, NQR-type, encoded by k141_2112_2 and k141_2112_3 and k141_2112_4 and k141_2112_6 and k141_2112_7.
- Potassium [periplasm] + Sodium [periplasm] → Potassium [cytosol] + Sodium [cytosol]. Potassium/sodium symport system (periplasm), encoded by k141_1866_48.
- Potassium [extracellular space] ⇌ Potassium [cytosol]. Potassium transport via uniport (facilitated diffusion), encoded by k141_1954_12.
- Potassium [cytosol] + Sodium [extracellular space] → Potassium [extracellular space] + Sodium [cytosol]. NAKtr, encoded by k141_75_30.
- ATP [cytosol] + H2O [cytosol] + Potassium [extracellular space] → ADP [cytosol] + H+ [cytosol] + Potassium [cytosol] + Phosphate [cytosol]. Potassium ABC transporter (EC 3.6.3.10, 3.6.3.12), encoded by k141_1866_67 or k141_898_23 or k141_898_24 or (k141_898_23 and k141_898_24).
- 2 H+ [extracellular space] + Sodium [cytosol] → 2 H+ [cytosol] + Sodium [extracellular space]. Sodium proton antiporter (H:NA is 2), encoded by (k141_1227_69 and k141_1954_75) or (k141_1227_69 and k141_444_6).
- Oxalate [extracellular space] ⇌ Oxalate [cytosol]. OXAt_1, no gene assigned.
- Pimelate [extracellular space] → Pimelate [cytosol]. PIMEtr, no gene assigned.
- ATP [cytosol] + H2O [cytosol] + Phosphate [extracellular space] → ADP [cytosol] + H+ [cytosol] + 2 Phosphate [cytosol]. Phosphate transport via ABC system (EC 3.6.3.27), encoded by k141_1195_26 or k141_1195_27 or k141_1195_28 or k141_1799_13 or (k141_1195_26 and k141_1195_27) or (k141_1195_26 and k141_1195_28) or (k141_1195_26 and k141_1195_27 and k141_1195_28) or (k141_1195_26 and k141_1195_27 and k141_1195_28 and k141_1799_13).
- 3 Sodium [extracellular space] + Phosphate [extracellular space] → 3 Sodium [cytosol] + Phosphate [cytosol]. Phosphate transport in/out via three Na+ symporter, encoded by k141_1624_45.
- H2O [cytosol] + Sodium [cytosol] + Diphosphate [cytosol] → H+ [cytosol] + Sodium [extracellular space] + 2 Phosphate [cytosol]. Inorganic diphosphatase (sodium translocation), encoded by k141_1081_76.
- Propanoyl phosphate [extracellular space] ⇌ Propanoyl phosphate [cytosol]. Propanoyl phosphate transport (transport mechanism unknown - evidence from biolog data), no gene assigned.
- ATP [cytosol] + H2O [cytosol] + Diphosphate [extracellular space] → ADP [cytosol] + H+ [cytosol] + Phosphate [cytosol] + Diphosphate [cytosol]. Diphosphate transport in via ABC system, encoded by k141_1195_26 and k141_1195_27 and k141_1195_28 and k141_1799_13.
- ATP [cytosol] + H2O [cytosol] + Proline-histidine-glutamine tripeptide [extracellular space] → ADP [cytosol] + H+ [cytosol] + Phosphate [cytosol] + Proline-histidine-glutamine tripeptide [cytosol]. Tripeptide Opp3 transport, encoded by k141_1850_1.
- ATP [cytosol] + H2O [cytosol] + L-Proline [extracellular space] → ADP [cytosol] + H+ [cytosol] + Phosphate [cytosol] + L-Proline [cytosol]. L-proline transport via ABC system, encoded by k141_1195_48 or k141_1539_124 or k141_1539_71 or k141_254_55 or (k141_584_26 and k141_584_27) or (k141_584_25 and k141_584_26 and k141_584_27).
- ATP [cytosol] + H2O [cytosol] + Putrescine [extracellular space] → ADP [cytosol] + H+ [cytosol] + Phosphate [cytosol] + Putrescine [cytosol]. Putrescine transport via ABC system (EC 3.6.3.31), encoded by k141_103_28 or (k141_103_28 and k141_103_29 and k141_103_30) or (k141_103_28 and k141_103_30 and k141_103_31) or (k141_103_28 and k141_103_29 and k141_103_30 and k141_103_31).
- H+ [extracellular space] + Raffinose [extracellular space] → H+ [cytosol] + Raffinose [cytosol]. Raffinose transport in via proton symport, no gene assigned.
- H+ [extracellular space] + Riboflavin C17H20N4O6 [extracellular space] → H+ [cytosol] + Riboflavin C17H20N4O6 [cytosol]. Riboflavin transport in via proton symport, encoded by k141_1566_3.
- Salicylate [extracellular space] ⇌ Salicylate [cytosol]. SALCt, no gene assigned.
- ATP [cytosol] + H2O [cytosol] + Serine-glutamine-glycine tripeptide [extracellular space] → ADP [cytosol] + H+ [cytosol] + Phosphate [cytosol] + Serine-glutamine-glycine tripeptide [cytosol]. Tripeptide transport, encoded by k141_1850_1.
- ATP [cytosol] + H2O [cytosol] + L-Serine [periplasm] → ADP [cytosol] + H+ [cytosol] + Phosphate [cytosol] + L-Serine [cytosol]. L-serine transport via ABC system (periplasm), encoded by k141_1195_51.
- ATP [cytosol] + H2O [cytosol] + Iron bound extracellular staphyloferrin B [extracellular space] → ADP [cytosol] + Fe2+ [cytosol] + H+ [cytosol] + Phosphate [cytosol] + Staphyloferrin B [cytosol]. Siderophore Mediated Iron Acquisition: Staphyloferrin A transport via ABC, encoded by k141_917_42.
- Staphyloferrin B [cytosol] → Staphyloferrin B [extracellular space]. STFRNBt, no gene assigned.
- ATP [cytosol] + H2O [cytosol] + Iron bound extracellular staphyloferrin A [extracellular space] → ADP [cytosol] + Fe2+ [cytosol] + H+ [cytosol] + Phosphate [cytosol] + Staphyloferrin A [cytosol]. Siderophore Mediated Iron Acquisition: Staphyloferrin B transport via ABC, encoded by k141_917_42.
- ATP [cytosol] + H2O [cytosol] + Staphyloferrin A [cytosol] → ADP [cytosol] + H+ [cytosol] + Phosphate [cytosol] + Staphyloferrin A [extracellular space]. Siderophore Mediated Iron Acquisition: Staphyloferrin A export, encoded by k141_917_42.
- H+ [extracellular space] + Sulfate [extracellular space] → H+ [cytosol] + Sulfate [cytosol]. Sulfate transport in via proton symport, encoded by k141_1441_13.
- ATP [cytosol] + H2O [cytosol] + Spermidine [extracellular space] → ADP [cytosol] + H+ [cytosol] + Phosphate [cytosol] + Spermidine [cytosol]. Spermidine transport via ABC system (EC 3.6.3.31), encoded by k141_103_28 or k141_103_30 or (k141_103_28 and k141_103_29 and k141_103_30) or (k141_103_28 and k141_103_30 and k141_103_31) or (k141_103_28 and k141_103_29 and k141_103_30 and k141_103_31).
- ATP [cytosol] + H2O [cytosol] + Sucrose [periplasm] → ADP [cytosol] + H+ [cytosol] + Phosphate [cytosol] + Sucrose [cytosol]. Sucrose ABC transporter (periplasm), encoded by k141_584_27.
- ATP [cytosol] + H2O [cytosol] + Sulfate [extracellular space] → ADP [cytosol] + H+ [cytosol] + Phosphate [cytosol] + Sulfate [cytosol]. Sulfate transport via ABC system (EC 3.6.3.25), encoded by k141_1441_13 or k141_149_9 or k141_1975_14 or k141_219_26.
- Sulfur [extracellular space] ⇌ Sulfur [cytosol]. Sulfur diffusion, spontaneous (no gene).
- D-tartrate [extracellular space] ⇌ D-tartrate [cytosol]. D-tartrate transport (transport mechanism unknown - evidence from biolog data), no gene assigned.
- ATP [cytosol] + H2O [cytosol] + Taurine [extracellular space] → ADP [cytosol] + H+ [cytosol] + Phosphate [cytosol] + Taurine [cytosol]. Taurine transport via ABC system (EC 3.6.3.36), encoded by k141_1195_48 or k141_1675_93 or (k141_1975_14 and k141_1975_15).
- H+ [extracellular space] + Thymidine [extracellular space] → H+ [cytosol] + Thymidine [cytosol]. Thymidine transport in via proton symport, encoded by k141_254_86.
- H+ [extracellular space] + L-Threonine [extracellular space] → H+ [cytosol] + L-Threonine [cytosol]. L threonine reversible transport via proton symport, encoded by k141_1034_8.
- ATP [cytosol] + H2O [cytosol] + Thiosulfate [extracellular space] → ADP [cytosol] + H+ [cytosol] + Phosphate [cytosol] + Thiosulfate [cytosol]. Thiosulfate transport via ABC system (EC 3.6.3.25), encoded by k141_149_9 or k141_1975_14.
- H+ [periplasm] + Tetradecanoate (n-C14:0) [periplasm] → H+ [cytosol] + Tetradecanoate (n-C14:0) [cytosol]. Tetradecanoate transport via proton symport, no gene assigned.
- H+ [extracellular space] + Urate [extracellular space] → H+ [cytosol] + Urate [cytosol]. Urate permease, encoded by k141_2101_107.
- H+ [extracellular space] + Uracil [extracellular space] → H+ [cytosol] + Uracil [cytosol]. Uracil transport in via proton symport, encoded by k141_2101_107.
- ATP [cytosol] + H2O [cytosol] + L-Valine [extracellular space] → ADP [cytosol] + H+ [cytosol] + Phosphate [cytosol] + L-Valine [cytosol]. L-valine transport via ABC system, encoded by k141_1195_48 or k141_1195_51 or k141_1539_124 or k141_1539_71.
- H+ [extracellular space] + L-Valine [extracellular space] → H+ [cytosol] + L-Valine [cytosol]. L valine reversible transport via proton symport, encoded by k141_917_118.
- H+ [extracellular space] + Xanthine [extracellular space] → H+ [cytosol] + Xanthine [cytosol]. Xanthine transport in via proton symport, encoded by k141_2101_107.
- ATP [cytosol] + H2O [cytosol] + Xylotriose [extracellular space] → ADP [cytosol] + H+ [cytosol] + Phosphate [cytosol] + Xylotriose [cytosol]. Xylotriose ABC transport, encoded by k141_1539_137.
- ATP [cytosol] + H2O [cytosol] + Xylan (4 backbone units, 1 glcur side chain) [extracellular space] → ADP [cytosol] + H+ [cytosol] + Phosphate [cytosol] + Xylan (4 backbone units, 1 glcur side chain) [cytosol]. Oligo-xylan ABC transport, encoded by k141_1539_137.
- ATP [cytosol] + H2O [cytosol] + Xylobiose [extracellular space] → ADP [cytosol] + H+ [cytosol] + Phosphate [cytosol] + Xylobiose [cytosol]. Xylobiose ABC transport, encoded by k141_1539_137.
- ATP [cytosol] + H2O [cytosol] + D-Xylose [extracellular space] → ADP [cytosol] + H+ [cytosol] + Phosphate [cytosol] + D-Xylose [cytosol]. D-xylose transport via ABC system, encoded by k141_1539_137 or k141_1675_24.
- H+ [extracellular space] + D-Xylose [extracellular space] → H+ [cytosol] + D-Xylose [cytosol]. D-xylose transport in via proton symport, encoded by k141_1866_52 or k141_1896_15.
- ATP [cytosol] + H2O [cytosol] + Zinc [extracellular space] → ADP [cytosol] + H+ [cytosol] + Phosphate [cytosol] + Zinc [cytosol]. Zinc transport via ABC system (EC 3.6.3.5), encoded by k141_1597_77 or k141_165_39 or (k141_1624_51 and k141_165_39) or (k141_1624_51 and k141_165_38 and k141_165_39).
- Folate [extracellular space] → Folate [cytosol]. Facilitated diffusion, encoded by k141_1566_3.
- R Acetoin [extracellular space] + ATP [cytosol] + H2O [cytosol] → R Acetoin [cytosol] + ADP [cytosol] + H+ [cytosol] + Phosphate [cytosol]. Acetoin transport via ABC system, encoded by k141_1539_71 or (k141_103_37 and k141_254_55).
- R Acetoin [cytosol] + ATP [cytosol] + H2O [cytosol] → R Acetoin [extracellular space] + ADP [cytosol] + H+ [cytosol] + Phosphate [cytosol]. Acetoin efflux  via ABC system, encoded by k141_103_37 and k141_254_55.
- ATP [cytosol] + Choline [extracellular space] + H2O [cytosol] → ADP [cytosol] + Choline [cytosol] + H+ [cytosol] + Phosphate [cytosol]. Choline transport via ABC system, encoded by k141_254_55 or k141_584_27 or (k141_1975_14 and k141_584_26 and k141_584_27).
- ATP [cytosol] + Choline [cytosol] + H2O [cytosol] → ADP [cytosol] + Choline [extracellular space] + H+ [cytosol] + Phosphate [cytosol]. T00114b, encoded by k141_254_55.
- Co2+ [cytosol] ⇌ Co2+ [extracellular space]. Cobalt (Co+2) transport via diffusion (extracellular to cytoplasm), encoded by k141_1804_20 or k141_2112_11 or k141_2112_115.
- ATP [cytosol] + Co2+ [extracellular space] + H2O [cytosol] → ADP [cytosol] + Co2+ [cytosol] + H+ [cytosol] + Phosphate [cytosol]. Cobalt transport via ABC system, encoded by k141_1195_48 or k141_2101_69.
- ATP [cytosol] + Copper [extracellular space] + H2O [cytosol] → ADP [cytosol] + Copper [cytosol] + H+ [cytosol] + Phosphate [cytosol]. Copper transport via ABC system (EC 3.6.3.4), encoded by k141_178_32.
- ATP [cytosol] + Copper [cytosol] + H2O [cytosol] → ADP [cytosol] + Copper [extracellular space] + H+ [cytosol] + Phosphate [cytosol]. Copper export via ATPase (EC 3.6.3.4), encoded by k141_178_32.
- ATP [cytosol] + H2O [cytosol] + D-Methionine [extracellular space] → ADP [cytosol] + H+ [cytosol] + D-Methionine [cytosol] + Phosphate [cytosol]. D-methionine transport via ABC system, encoded by k141_103_37 or k141_1539_71 or k141_254_14 or k141_584_27 or (k141_1768_49 and k141_584_26).
- H+ [extracellular space] + D-Methionine [cytosol] → H+ [cytosol] + D-Methionine [extracellular space]. Methionine antiporter, encoded by k141_444_6.
- ATP [cytosol] + H2O [cytosol] + Magnesium [extracellular space] → ADP [cytosol] + H+ [cytosol] + Magnesium [cytosol] + Phosphate [cytosol]. Magnesium transport via ABC system (EC 3.6.3.2), encoded by k141_1804_20.
- Magnesium [cytosol] ⇌ Magnesium [extracellular space]. Magnesium transport in/out via permease (no H+), encoded by k141_1799_6 or k141_1804_20 or k141_2112_11 or k141_2112_115 or k141_584_43.
- ATP [cytosol] + H2O [cytosol] + Manganese [extracellular space] → ADP [cytosol] + H+ [cytosol] + Manganese [cytosol] + Phosphate [cytosol]. Manganese transport via ABC system (EC 3.6.3.35), encoded by k141_165_39 or k141_178_43 or (k141_1624_51 and k141_165_39).
- 2 H+ [extracellular space] + Manganese [cytosol] → 2 H+ [cytosol] + Manganese [extracellular space]. Mn2t, encoded by k141_1327_36.
- H+ [extracellular space] + Manganese [extracellular space] → H+ [cytosol] + Manganese [cytosol]. Manganese transport in via proton symport, encoded by k141_1327_36.
- ATP [cytosol] + H2O [cytosol] + Molybdate [extracellular space] → ADP [cytosol] + H+ [cytosol] + Molybdate [cytosol] + Phosphate [cytosol]. Molybdate transport via ABC system (EC 3.6.3.29), encoded by k141_1195_48 or k141_149_9 or k141_1737_3 or k141_1975_14.
- ATP [cytosol] + H2O [cytosol] + Molybdate [cytosol] → ADP [cytosol] + H+ [cytosol] + Molybdate [extracellular space] + Phosphate [cytosol]. T06232b (EC 3.6.3.29), encoded by k141_1737_3.
- ATP [cytosol] + H2O [cytosol] + Nickel [extracellular space] → ADP [cytosol] + H+ [cytosol] + Nickel [cytosol] + Phosphate [cytosol]. Nickel transport via ABC system (EC 3.6.3.24), encoded by k141_1566_3 or k141_1768_49.
- Nickel [cytosol] ⇌ Nickel [extracellular space]. Nickel transport in/out via permease(noH+), encoded by k141_2112_115.
- ATP [cytosol] + H2O [cytosol] + D-Ribose [extracellular space] → ADP [cytosol] + H+ [cytosol] + Phosphate [cytosol] + D-Ribose [cytosol]. D-ribose transport via ABC system (EC 3.6.3.17), encoded by k141_1539_137 or k141_1566_3 or k141_1675_24 or k141_531_2.
- ATP [cytosol] + H2O [cytosol] + D-Ribose [cytosol] → ADP [cytosol] + H+ [cytosol] + Phosphate [cytosol] + D-Ribose [extracellular space]. D ribose transport out via ABC system, encoded by k141_1539_137.